EMBL GEMs Mycobacterium smegmatis str MC2 155: Propanoate metabolism
Organism: Mycobacterium smegmatis str MC2 155
3 reactions and 14 genes.
The model file names no subsystems; reactions are grouped by the subsystem or pathway that their identifiers have in BiGG, VMH, KEGG or MetaCyc, so a group may be only a fragment of its pathway.

- ATP + CoA + Propionate (n-C3:0) -> AMP + Propanoyl-CoA + Diphosphate in the cytosol. Acetyl-CoA synthase (propionate) (EC 6.2.1.17), encoded by YP_889644.1 or YP_889883.1 or YP_890249.1 or YP_890399.1.
- ATP + Bicarbonate + Propanoyl-CoA -> ADP + H+ + (S)-Methylmalonyl-CoA + Phosphate in the cytosol. Propionyl-CoA carboxylase (EC 6.4.1.3), encoded by YP_886607.1 or (YP_886179.1 and YP_889730.1) or (YP_886283.1 and YP_890604.1) or (YP_888604.1 and YP_888976.1) or (YP_888977.1 and YP_889731.1) or (YP_889730.1 and YP_889731.1).
- CoA + NAD+ + (S)-Methylmalonate semialdehyde -> CO2 + NADH + Propanoyl-CoA in the cytosol. (S)-Methylmalonate semialdehyde:NAD+ oxidoreductase (CoA-propanoylating) (EC 1.2.1.27), encoded by YP_886789.1.

Genes: YP_889644.1, YP_889883.1, YP_890249.1, YP_890399.1, YP_886789.1, YP_886607.1, YP_886179.1, YP_889730.1, YP_886283.1, YP_890604.1, YP_888604.1, YP_888976.1, YP_888977.1, YP_889731.1